Lreu_LR2 (Lactobacillus_reuteri_MM41A_GEM): Cell Envelope Biosynthesis
Organism: Limosilactobacillus reuteri
87 reactions and 39 genes.
The model file names no subsystems; reactions are grouped by the subsystem or pathway that their identifiers have in BiGG, VMH, KEGG or MetaCyc, so a group may be only a fragment of its pathway.

reaction | equation | compartment | EC | gene rule | PMID
3-oxoacyl-[acyl-carrier-protein] reductase (n-C12:1) | 3-oxo-cis-dodec-5-enoyl-[acyl-carrier protein] + H+ + Nicotinamide adenine dinucleotide phosphate - reduced → (R)-3-hydroxy-cis-dodec-5-enoyl-[acyl-carrier protein] + Nicotinamide adenine dinucleotide phosphate | cytosol | 1.1.1.100 | DKZ28_10265 | -
3-hydroxyacyl-[acyl-carrier-protein] dehydratase (n-C12:1) | (R)-3-hydroxy-cis-dodec-5-enoyl-[acyl-carrier protein] → H2O + Trans-3-cis-5-dodecenoyl-[acyl-carrier protein] | cytosol | 4.2.1.61 | b0954_missing or DKZ28_10280 | -
Enoyl-[acyl-carrier-protein] reductase (NADH) (n-C12:1) | H+ + Nicotinamide adenine dinucleotide - reduced + Trans-3-cis-5-dodecenoyl-[acyl-carrier protein] → Cis-dodec-5-enoyl-[acyl-carrier protein] (n-C12:1) + Nicotinamide adenine dinucleotide | cytosol | 1.3.1.9 | DKZ28_10300 | -
Enoyl-[acyl-carrier-protein] reductase (NADPH) (n-C12:1) | H+ + Nicotinamide adenine dinucleotide phosphate - reduced + Trans-3-cis-5-dodecenoyl-[acyl-carrier protein] → Cis-dodec-5-enoyl-[acyl-carrier protein] (n-C12:1) + Nicotinamide adenine dinucleotide phosphate | cytosol | 1.3.1.10 | DKZ28_10300 | -
3-oxoacyl-[acyl-carrier-protein] reductase (n-C14:1) | 3-oxo-cis-myristol-7-eoyl-[acyl-carrier protein] + H+ + Nicotinamide adenine dinucleotide phosphate - reduced → (R)-3-hydroxy-cis-myristol-7-eoyl-[acyl-carrier protein] + Nicotinamide adenine dinucleotide phosphate | cytosol | 1.1.1.100 | DKZ28_10265 | -
3-hydroxyacyl-[acyl-carrier-protein] dehydratase (n-C14:1) | (R)-3-hydroxy-cis-myristol-7-eoyl-[acyl-carrier protein] → H2O + Trans-3-cis-7-myristoleoyl-[acyl-carrier protein] | cytosol | 4.2.1.61 | b0954_missing or DKZ28_10280 | -
Enoyl-[acyl-carrier-protein] reductase (NADH) (n-C14:1) | H+ + Nicotinamide adenine dinucleotide - reduced + Trans-3-cis-7-myristoleoyl-[acyl-carrier protein] → Nicotinamide adenine dinucleotide + Cis-tetradec-7-enoyl-[acyl-carrier protein] (n-C14:1) | cytosol | 1.3.1.9 | DKZ28_10300 | -
fatty-acyl-ACP hydrolase | H2O + Cis-tetradec-7-enoyl-[acyl-carrier protein] (n-C14:1) ⇌ Acyl carrier protein + H+ + tetradecenoate (n-C14:1) | cytosol | 3.1.2.14 | DKZ28_03320 | -
fatty-acyl-ACP hydrolase | Dodecanoyl-ACP (n-C12:0ACP) + H2O ⇌ Acyl carrier protein + Dodecanoate + H+ | cytosol | 3.1.2.21 | DKZ28_03320 | -
fatty-acyl-ACP hydrolase | H2O + Myristoyl-ACP (n-C14:0ACP) ⇌ Acyl carrier protein + H+ + tetradecanoate | cytosol | 3.1.2.14 | DKZ28_03320 | -
fatty-acyl-ACP hydrolase | H2O + Palmitoyl-ACP (n-C16:0ACP) ⇌ Acyl carrier protein + H+ + Hexadecanoate (n-C16:0) | cytosol | 3.1.2.14 | DKZ28_03320 | -
fatty-acyl-ACP hydrolase | H2O + Hexadecanoyl acyl carrier protein ⇌ Acyl carrier protein + H+ + hexadecenoate (n-C16:1) | cytosol | 3.1.2.14 | DKZ28_03320 | -
Enoyl-[acyl-carrier-protein] reductase (NADPH) (n-C14:1) | H+ + Nicotinamide adenine dinucleotide phosphate - reduced + Trans-3-cis-7-myristoleoyl-[acyl-carrier protein] → Nicotinamide adenine dinucleotide phosphate + Cis-tetradec-7-enoyl-[acyl-carrier protein] (n-C14:1) | cytosol | 1.3.1.10 | DKZ28_10300 | -
3-oxoacyl-[acyl-carrier-protein] reductase (n-C16:1) | 3-oxo-cis-palm-9-eoyl-[acyl-carrier protein] + H+ + Nicotinamide adenine dinucleotide phosphate - reduced → (R)-3-hydroxy-cis-palm-9-eoyl-[acyl-carrier protein] + Nicotinamide adenine dinucleotide phosphate | cytosol | 1.1.1.100 | DKZ28_10265 | -
3-hydroxyacyl-[acyl-carrier-protein] dehydratase (n-C16:1) | (R)-3-hydroxy-cis-palm-9-eoyl-[acyl-carrier protein] → H2O + Trans-3-cis-9-palmitoleoyl-[acyl-carrier protein] | cytosol | 4.2.1.61 | b0954_missing or DKZ28_10280 | -
Enoyl-[acyl-carrier-protein] reductase (NADH) (n-C16:1) | H+ + Nicotinamide adenine dinucleotide - reduced + Trans-3-cis-9-palmitoleoyl-[acyl-carrier protein] → Hexadecanoyl acyl carrier protein + Nicotinamide adenine dinucleotide | cytosol | 1.3.1.9 | DKZ28_10300 | -
3-oxoacyl-[acyl-carrier-protein] synthase (n-C18:1) | H+ + Hexadecanoyl acyl carrier protein + Malonyl acyl carrier protein → 3-oxo-cis-vacc-11-enoyl-[acyl-carrier protein] + Acyl carrier protein + CO2 | cytosol | 2.3.1.179 | DKZ28_10270 | -
3-oxoacyl-[acyl-carrier-protein] reductase (n-C18:1) | 3-oxo-cis-vacc-11-enoyl-[acyl-carrier protein] + H+ + Nicotinamide adenine dinucleotide phosphate - reduced → (R)-3-hydroxy-cis-vacc-11-enoyl-[acyl-carrier protein] + Nicotinamide adenine dinucleotide phosphate | cytosol | 1.1.1.100 | DKZ28_10265 | -
3-hydroxyacyl-[acyl-carrier-protein] dehydratase (n-C18:1) | (R)-3-hydroxy-cis-vacc-11-enoyl-[acyl-carrier protein] → H2O + Trans-3-cis-11-vacceoyl-[acyl-carrier protein] | cytosol | 4.2.1.61 | b0954_missing or DKZ28_10280 | -
Enoyl-[acyl-carrier-protein] reductase (NADH) (n-C18:1) | H+ + Nicotinamide adenine dinucleotide - reduced + Trans-3-cis-11-vacceoyl-[acyl-carrier protein] → Nicotinamide adenine dinucleotide + Cis Octadec 2 enoyl acyl carrier protein | cytosol | 1.3.1.9 | DKZ28_10300 | -
Enoyl-[acyl-carrier-protein] reductase (NADPH) (n-C18:1) | H+ + Nicotinamide adenine dinucleotide phosphate - reduced + Trans-3-cis-11-vacceoyl-[acyl-carrier protein] → Nicotinamide adenine dinucleotide phosphate + Cis Octadec 2 enoyl acyl carrier protein | cytosol | 1.3.1.10 | DKZ28_10300 | -
Enoyl-[acyl-carrier-protein] reductase (NADPH) (n-C16:1) | H+ + Nicotinamide adenine dinucleotide phosphate - reduced + Trans-3-cis-9-palmitoleoyl-[acyl-carrier protein] → Hexadecanoyl acyl carrier protein + Nicotinamide adenine dinucleotide phosphate | cytosol | 1.3.1.10 | DKZ28_10300 | -
3-oxoacyl-[acyl-carrier-protein] reductase (n-C4:0) | Acetoacetyl acyl carrier protein + H+ + Nicotinamide adenine dinucleotide phosphate - reduced ⇌ (3R)-3-Hydroxyacyl-[acyl-carrier protein] + Nicotinamide adenine dinucleotide phosphate | cytosol | 1.1.1.100 | DKZ28_10265 | -
3-hydroxyacyl-[acyl-carrier-protein] dehydratase (n-C4:0) | (3R)-3-Hydroxyacyl-[acyl-carrier protein] → But 2 enoyl acyl carrier protein + H2O | cytosol | 4.2.1.58 | b0954_missing or DKZ28_10280 | -
Enoyl-[acyl-carrier-protein] reductase (NADH) (n-C4:0) | But 2 enoyl acyl carrier protein + H+ + Nicotinamide adenine dinucleotide - reduced → Butyryl acyl carrier protein + Nicotinamide adenine dinucleotide | cytosol | 2.3.1.- | DKZ28_10300 | -
3-oxoacyl-[acyl-carrier-protein] synthase (n-C6:0) | Butyryl acyl carrier protein + H+ + Malonyl acyl carrier protein → 3-Oxohexanoyl-[acyl-carrier protein] + Acyl carrier protein + CO2 | cytosol | 2.3.1.86 | DKZ28_10270 or b2323_missing | -
3-oxoacyl-[acyl-carrier-protein] reductase (n-C6:0) | 3-Oxohexanoyl-[acyl-carrier protein] + H+ + Nicotinamide adenine dinucleotide phosphate - reduced ⇌ (R)-3-Hydroxyhexanoyl-[acyl-carrier protein] + Nicotinamide adenine dinucleotide phosphate | cytosol | 1.1.1.100, 2.3.1.-, 2.3.1.85, 2.3.1.86 | DKZ28_10265 | -
3-hydroxyacyl-[acyl-carrier-protein] dehydratase (n-C6:0) | (R)-3-Hydroxyhexanoyl-[acyl-carrier protein] → H2O + Trans-Hex-2-enoyl-[acyl-carrier protein] | cytosol | 2.3.1.-, 2.3.1.85, 2.3.1.86, 4.2.1.58, 4.2.1.59 | b0954_missing or DKZ28_10280 | -
Enoyl-[acyl-carrier-protein] reductase (NADH) (n-C6:0) | H+ + Nicotinamide adenine dinucleotide - reduced + Trans-Hex-2-enoyl-[acyl-carrier protein] → Hexanoyl acyl carrier protein + Nicotinamide adenine dinucleotide | cytosol | 2.3.1.- | DKZ28_10300 | -
3-oxoacyl-[acyl-carrier-protein] synthase (n-C8:0) | H+ + Hexanoyl acyl carrier protein + Malonyl acyl carrier protein → 3-Oxooctanoyl-[acyl-carrier protein] + Acyl carrier protein + CO2 | cytosol | 2.3.1.86 | b2323_missing or DKZ28_10270 | -
3-oxoacyl-[acyl-carrier-protein] reductase (n-C8:0) | 3-Oxooctanoyl-[acyl-carrier protein] + H+ + Nicotinamide adenine dinucleotide phosphate - reduced ⇌ (R)-3-Hydroxyoctanoyl-[acyl-carrier protein] + Nicotinamide adenine dinucleotide phosphate | cytosol | 1.1.1.100, 2.3.1.-, 2.3.1.85, 2.3.1.86 | DKZ28_10265 | -
3-hydroxyacyl-[acyl-carrier-protein] dehydratase (n-C8:0) | (R)-3-Hydroxyoctanoyl-[acyl-carrier protein] → H2O + Trans-Oct-2-enoyl-[acyl-carrier protein] | cytosol | 2.3.1.-, 2.3.1.85, 2.3.1.86, 4.2.1.58, 4.2.1.59, 4.2.1.61 | b0954_missing or DKZ28_10280 | -
Enoyl-[acyl-carrier-protein] reductase (NADH) (n-C8:0) | H+ + Nicotinamide adenine dinucleotide - reduced + Trans-Oct-2-enoyl-[acyl-carrier protein] → Nicotinamide adenine dinucleotide + Octanoyl acyl carrier protein | cytosol | 2.3.1.- | DKZ28_10300 | -
3-oxoacyl-[acyl-carrier-protein] synthase (n-C10:0) | H+ + Malonyl acyl carrier protein + Octanoyl acyl carrier protein → 3-Oxodecanoyl-[acyl-carrier protein] + Acyl carrier protein + CO2 | cytosol | 2.3.1.86 | b2323_missing or DKZ28_10270 | -
3-oxoacyl-[acyl-carrier-protein] reductase (n-C10:0) | 3-Oxodecanoyl-[acyl-carrier protein] + H+ + Nicotinamide adenine dinucleotide phosphate - reduced ⇌ (R)-3-Hydroxydecanoyl-[acyl-carrier protein] + Nicotinamide adenine dinucleotide phosphate | cytosol | 1.1.1.100, 2.3.1.-, 2.3.1.85, 2.3.1.86 | DKZ28_10265 | -
3-hydroxyacyl-[acyl-carrier-protein] dehydratase (n-C10:0) | (R)-3-Hydroxydecanoyl-[acyl-carrier protein] → H2O + Trans-Dec-2-enoyl-[acyl-carrier protein] | cytosol | 2.3.1.-, 2.3.1.85, 2.3.1.86, 4.2.1.58, 4.2.1.59, 4.2.1.60, 4.2.1.61 | b0954_missing or DKZ28_10280 | -
Enoyl-[acyl-carrier-protein] reductase (NADH) (n-C10:0) | H+ + Nicotinamide adenine dinucleotide - reduced + Trans-Dec-2-enoyl-[acyl-carrier protein] → Decanoyl-ACP (n-C10:0ACP) + Nicotinamide adenine dinucleotide | cytosol | 2.3.1.- | DKZ28_10300 | -
3-oxoacyl-[acyl-carrier-protein] synthase (n-C12:0) | Decanoyl-ACP (n-C10:0ACP) + H+ + Malonyl acyl carrier protein → 3-Oxododecanoyl-[acyl-carrier protein] + Acyl carrier protein + CO2 | cytosol | 2.3.1.86 | DKZ28_10270 or b2323_missing | -
3-oxoacyl-[acyl-carrier-protein] reductase (n-C12:0) | 3-Oxododecanoyl-[acyl-carrier protein] + H+ + Nicotinamide adenine dinucleotide phosphate - reduced ⇌ (R)-3-Hydroxydodecanoyl-[acyl-carrier protein] + Nicotinamide adenine dinucleotide phosphate | cytosol | 1.1.1.100, 2.3.1.-, 2.3.1.85, 2.3.1.86 | DKZ28_10265 | -
3-hydroxyacyl-[acyl-carrier-protein] dehydratase (n-C12:0) | (R)-3-Hydroxydodecanoyl-[acyl-carrier protein] → H2O + Trans-Dodec-2-enoyl-[acyl-carrier protein] | cytosol | 2.3.1.-, 2.3.1.85, 2.3.1.86, 4.2.1.58, 4.2.1.59, 4.2.1.60, 4.2.1.61 | DKZ28_10280 or b0954_missing | -
Enoyl-[acyl-carrier-protein] reductase (NADH) (n-C12:0) | H+ + Nicotinamide adenine dinucleotide - reduced + Trans-Dodec-2-enoyl-[acyl-carrier protein] → Dodecanoyl-ACP (n-C12:0ACP) + Nicotinamide adenine dinucleotide | cytosol | 2.3.1.- | DKZ28_10300 | -
3-oxoacyl-[acyl-carrier-protein] synthase (n-C14:0) | Dodecanoyl-ACP (n-C12:0ACP) + H+ + Malonyl acyl carrier protein → 3-Oxotetradecanoyl-[acyl-carrier protein] + Acyl carrier protein + CO2 | cytosol | 2.3.1.86 | b2323_missing or DKZ28_10270 | -
3-oxoacyl-[acyl-carrier-protein] reductase (n-C14:0) | 3-Oxotetradecanoyl-[acyl-carrier protein] + H+ + Nicotinamide adenine dinucleotide phosphate - reduced ⇌ (R)-3-Hydroxytetradecanoyl-[acyl-carrier protein] + Nicotinamide adenine dinucleotide phosphate | cytosol | 1.1.1.100, 2.3.1.-, 2.3.1.85, 2.3.1.86 | DKZ28_10265 | -
3-hydroxyacyl-[acyl-carrier-protein] dehydratase (n-C14:0) | (R)-3-Hydroxytetradecanoyl-[acyl-carrier protein] → H2O + Trans-Tetradec-2-enoyl-[acyl-carrier protein] | cytosol | 2.3.1.-, 2.3.1.85, 2.3.1.86, 4.2.1.59, 4.2.1.61 | b0954_missing or DKZ28_10280 | -
Enoyl-[acyl-carrier-protein] reductase (NADH) (n-C14:0) | H+ + Nicotinamide adenine dinucleotide - reduced + Trans-Tetradec-2-enoyl-[acyl-carrier protein] → Myristoyl-ACP (n-C14:0ACP) + Nicotinamide adenine dinucleotide | cytosol | 2.3.1.- | DKZ28_10300 | -
3-oxoacyl-[acyl-carrier-protein] synthase (n-C16:0) | H+ + Malonyl acyl carrier protein + Myristoyl-ACP (n-C14:0ACP) → 3-Oxohexadecanoyl-[acyl-carrier protein] + Acyl carrier protein + CO2 | cytosol | 2.3.1.86 | b2323_missing or DKZ28_10270 | -
3-oxoacyl-[acyl-carrier-protein] reductase (n-C16:0) | 3-Oxohexadecanoyl-[acyl-carrier protein] + H+ + Nicotinamide adenine dinucleotide phosphate - reduced ⇌ R-3-hydroxypalmitoyl-[acyl-carrier protein] + Nicotinamide adenine dinucleotide phosphate | cytosol | 1.1.1.100, 2.3.1.-, 2.3.1.85, 2.3.1.86 | DKZ28_10265 | -
3-hydroxyacyl-[acyl-carrier-protein] dehydratase (n-C16:0) | R-3-hydroxypalmitoyl-[acyl-carrier protein] → H2O + Trans-Hexadec-2-enoyl-[acyl-carrier protein] | cytosol | 2.3.1.-, 2.3.1.85, 2.3.1.86, 4.2.1.59, 4.2.1.61 | b0954_missing or DKZ28_10280 | -
Enoyl-[acyl-carrier-protein] reductase (NADH) (n-C16:0) | H+ + Nicotinamide adenine dinucleotide - reduced + Trans-Hexadec-2-enoyl-[acyl-carrier protein] → Nicotinamide adenine dinucleotide + Palmitoyl-ACP (n-C16:0ACP) | cytosol | 1.3.1.9 | DKZ28_10300 | -
3-oxoacyl-[acyl-carrier-protein] synthase (n-C18:0) | H+ + Malonyl acyl carrier protein + Palmitoyl-ACP (n-C16:0ACP) → 3-Oxooctadecanoyl-[acyl-carrier protein] + Acyl carrier protein + CO2 | cytosol | 2.3.1.41 | DKZ28_10270 or b2323_missing | -
3-oxoacyl-[acyl-carrier-protein] reductase (n-C18:0) | 3-Oxooctadecanoyl-[acyl-carrier protein] + H+ + Nicotinamide adenine dinucleotide phosphate - reduced ⇌ (R)-3-Hydroxyoctadecanoyl-[acyl-carrier protein] + Nicotinamide adenine dinucleotide phosphate | cytosol | 1.1.1.100 | DKZ28_10265 | -
3-hydroxyacyl-[acyl-carrier-protein] dehydratase (n-C18:0) | (R)-3-Hydroxyoctadecanoyl-[acyl-carrier protein] → H2O + Trans-octadec-2-enoyl-[acyl-carrier protein] | cytosol | 2.3.1.-, 4.2.1.-, 4.2.1.61 | b0954_missing or DKZ28_10280 | -
Enoyl-[acyl-carrier-protein] reductase (NADH) (n-C18:0) | H+ + Nicotinamide adenine dinucleotide - reduced + Trans-octadec-2-enoyl-[acyl-carrier protein] → Nicotinamide adenine dinucleotide + Octadecanoyl-ACP (n-C18:0ACP) | cytosol | 1.3.1.9 | DKZ28_10300 | -
Enoyl-[acyl-carrier-protein] reductase (NADPH) (n-C18:0) | H+ + Nicotinamide adenine dinucleotide phosphate - reduced + Trans-octadec-2-enoyl-[acyl-carrier protein] → Nicotinamide adenine dinucleotide phosphate + Octadecanoyl-ACP (n-C18:0ACP) | cytosol | 1.3.1.10 | DKZ28_10300 | -
Enoyl-[acyl-carrier-protein] reductase (NADPH) (n-C16:0) | H+ + Nicotinamide adenine dinucleotide phosphate - reduced + Trans-Hexadec-2-enoyl-[acyl-carrier protein] → Nicotinamide adenine dinucleotide phosphate + Palmitoyl-ACP (n-C16:0ACP) | cytosol | 1.3.1.10 | DKZ28_10300 | -
Enoyl-[acyl-carrier-protein] reductase (NADPH) (n-C14:0) | H+ + Nicotinamide adenine dinucleotide phosphate - reduced + Trans-Tetradec-2-enoyl-[acyl-carrier protein] → Myristoyl-ACP (n-C14:0ACP) + Nicotinamide adenine dinucleotide phosphate | cytosol | 2.3.1.86 | DKZ28_10300 | -
Enoyl-[acyl-carrier-protein] reductase (NADPH) (n-C12:0) | H+ + Nicotinamide adenine dinucleotide phosphate - reduced + Trans-Dodec-2-enoyl-[acyl-carrier protein] → Dodecanoyl-ACP (n-C12:0ACP) + Nicotinamide adenine dinucleotide phosphate | cytosol | 2.3.1.86 | DKZ28_10300 | -
Enoyl-[acyl-carrier-protein] reductase (NADPH) (n-C10:0) | H+ + Nicotinamide adenine dinucleotide phosphate - reduced + Trans-Dec-2-enoyl-[acyl-carrier protein] → Decanoyl-ACP (n-C10:0ACP) + Nicotinamide adenine dinucleotide phosphate | cytosol | 2.3.1.86 | DKZ28_10300 | -
Enoyl-[acyl-carrier-protein] reductase (NADPH) (n-C8:0) | H+ + Nicotinamide adenine dinucleotide phosphate - reduced + Trans-Oct-2-enoyl-[acyl-carrier protein] → Nicotinamide adenine dinucleotide phosphate + Octanoyl acyl carrier protein | cytosol | 2.3.1.86 | DKZ28_10300 | -
Enoyl-[acyl-carrier-protein] reductase (NADPH) (n-C6:0) | H+ + Nicotinamide adenine dinucleotide phosphate - reduced + Trans-Hex-2-enoyl-[acyl-carrier protein] → Hexanoyl acyl carrier protein + Nicotinamide adenine dinucleotide phosphate | cytosol | 2.3.1.86 | DKZ28_10300 | -
Enoyl-[acyl-carrier-protein] reductase (NADPH) (n-C4:0) | But 2 enoyl acyl carrier protein + H+ + Nicotinamide adenine dinucleotide phosphate - reduced → Butyryl acyl carrier protein + Nicotinamide adenine dinucleotide phosphate | cytosol | 2.3.1.86 | DKZ28_10300 | -
D-alanine-D-alanine ligase (reversible) | 2 D-Alanine + ATP ⇌ ADP + D-Alanyl-D-alanine + H+ + Phosphate | cytosol | 6.3.2.4 | DKZ28_09035 or b0092_missing | -
UDP-N-acetylmuramoyl-L-alanyl-D-glutamyl-meso-2,6-diaminopimeloyl-D-alanyl-D-alanine synthetase | D-Alanyl-D-alanine + ATP + UDP-N-acetylmuramoyl-L-alanyl-D-gamma-glutamyl-meso-2,6-diaminopimelate → ADP + H+ + Phosphate + UDP-N-acetylmuramoyl-L-alanyl-D-glutamyl-meso-2,6-diaminopimeloyl-D-alanyl-D-alanine | cytosol | 6.3.2.10 | DKZ28_10660 | -
Phospho-N-acetylmuramoyl-pentapeptide-transferase (meso-2,6-diaminopimelate) | Undecaprenyl phosphate + UDP-N-acetylmuramoyl-L-alanyl-D-glutamyl-meso-2,6-diaminopimeloyl-D-alanyl-D-alanine → Undecaprenyl-diphospho-N-acetylmuramoyl-L-alanyl-D-glutamyl-meso-2,6-diaminopimeloyl-D-alanyl-D-alanine + UMP | cytosol | 2.7.8.13 | DKZ28_01680 | -
UDP-N-acetylglucosamine-N-acetylmuramyl-(pentapeptide)pyrophosphoryl-undecaprenol N-acetylglucosamine transferase | UDP-N-acetyl-D-glucosamine + Undecaprenyl-diphospho-N-acetylmuramoyl-L-alanyl-D-glutamyl-meso-2,6-diaminopimeloyl-D-alanyl-D-alanine → H+ + Undecaprenyl-diphospho-N-acetylmuramoyl-(N-acetylglucosamine)-L-ala-D-glu-meso-2,6-diaminopimeloyl-D-ala-D-ala + UDP | cytosol | 2.4.1.227 | DKZ28_01690 | -
Undecaprenyl-phosphate glucose phosphotransferase | Undecaprenyl phosphate + UDPglucose ⇌ Undecaprenol-diphosphate-glucose + UMP | cytosol | - | DKZ28_01575 | -
Glucosamine-1-phosphate N-acetyltransferase | Acetyl-CoA + D-Glucosamine 1-phosphate → N-Acetyl-D-glucosamine 1-phosphate + Coenzyme A + H+ | cytosol | 2.3.1.157, 2.3.1.4 | DKZ28_06835 | -
UDP-N-acetylglucosamine diphosphorylase | N-Acetyl-D-glucosamine 1-phosphate + H+ + UTP → Diphosphate + UDP-N-acetyl-D-glucosamine | cytosol | 2.7.7.23 | DKZ28_06835 | -
Poly-?-1,6-N-acetyl-D-glucosamine synthase | Poly-?-1,6-N-acetyl-D-glucosamine + UDP ⇌ UDP-N-acetyl-D-glucosamine | cytosol | - | b1021_missing and DKZ28_12065 | -
UDP-N-acetylglucosamine 2-epimerase | UDP-N-acetyl-D-glucosamine ⇌ UDP-N-acetyl-D-mannosamine | cytosol | 5.1.3.14 | DKZ28_03200 or DKZ28_01505 | -
UDP-N-acetylglucosamine 1-carboxyvinyltransferase | Phosphoenolpyruvate + UDP-N-acetyl-D-glucosamine → Phosphate + UDP-N-acetyl-3-O-(1-carboxyvinyl)-D-glucosamine | cytosol | 2.5.1.7 | DKZ28_11590 or DKZ28_11155 | -
UDP-N-acetylenolpyruvoylglucosamine reductase | H+ + Nicotinamide adenine dinucleotide phosphate - reduced + UDP-N-acetyl-3-O-(1-carboxyvinyl)-D-glucosamine → Nicotinamide adenine dinucleotide phosphate + UDP-N-acetylmuramate | cytosol | 1.3.1.98 | DKZ28_08590 | -
UDP-N-acetylmuramoyl-L-alanine synthetase | L-Alanine + ATP + UDP-N-acetylmuramate → ADP + H+ + Phosphate + UDP-N-acetylmuramoyl-L-alanine | cytosol | 6.3.2.8 | DKZ28_02610 | -
UDP-N-acetylmuramoyl-L-alanyl-D-glutamate synthetase | ATP + D-Glutamate + UDP-N-acetylmuramoyl-L-alanine → ADP + H+ + Phosphate + UDP-N-acetylmuramoyl-L-alanyl-D-glutamate | cytosol | 6.3.2.9 | DKZ28_01685 | -
UDP-N-acetylmuramoyl-L-alanyl-D-glutamyl-meso-2,6-diaminopimelate synthetase | Meso-2,6-Diaminoheptanedioate + ATP + UDP-N-acetylmuramoyl-L-alanyl-D-glutamate → ADP + H+ + Phosphate + UDP-N-acetylmuramoyl-L-alanyl-D-gamma-glutamyl-meso-2,6-diaminopimelate | cytosol | 6.3.2.13 | DKZ28_08870 or DKZ28_07305 | -
glucose-1-phosphate thymidylyltransferase | DTTP + D-Glucose 1-phosphate + H+ → DTDPglucose + Diphosphate | cytosol | - | DKZ28_01590 | -
DTDPglucose 4,6-dehydratase | DTDPglucose → DTDP-4-dehydro-6-deoxy-D-glucose + H2O | cytosol | 4.2.1.46 | DKZ28_11120 or b2041_missing | -
DTDP-4-dehydrorhamnose 3,5-epimerase | DTDP-4-dehydro-6-deoxy-D-glucose ⇌ DTDP-4-dehydro-6-deoxy-L-mannose | cytosol | 5.1.3.13 | LLMG_RS01095_missing | -
DTDP 4 dehydrorhamnose reductase | dTDP 6 deoxy L mannose [default] + Nicotinamide adenine dinucleotide phosphate [cytosol] ⇌ DTDP-4-dehydro-6-deoxy-L-mannose [cytosol] + H+ [cytosol] + Nicotinamide adenine dinucleotide phosphate - reduced [cytosol] | several | 1.1.1.133 | LLMG_RS01110_missing | -
UTP-glucose-1-phosphate uridylyltransferase (irreversible) | D-Glucose 1-phosphate + H+ + UTP ⇌ Diphosphate + UDPglucose | cytosol | 2.7.7.64, 2.7.7.9 | DKZ28_03505 | -
Glutamine-fructose-6-phosphate transaminase | D-Fructose 6-phosphate + L-Glutamine → D-Glucosamine 6-phosphate + L-Glutamate | cytosol | 2.6.1.16 | DKZ28_08625 | -
Phosphoglucosamine mutase | D-Glucosamine 1-phosphate ⇌ D-Glucosamine 6-phosphate | cytosol | 5.4.2.10 | DKZ28_08620 | -
Glutamate racemase | D-Glutamate ⇌ L-Glutamate | cytosol | 5.1.1.3 | DKZ28_03810 | -
Myo-inositol 1-phosphatase | H2O + 1D-myo-Inositol 1-phosphate → Myo-Inositol + Phosphate | cytosol | 3.1.3.25 | DKZ28_01915 or DKZ28_08760 | -
Undecaprenyl-diphosphatase | H2O + Undecaprenyl diphosphate → H+ + Phosphate + Undecaprenyl phosphate | cytosol | - | - | -
UDPgalactopyranose mutase | UDPgalactose → UDP-D-galacto-1,4-furanose | cytosol | 5.4.99.9 | DKZ28_01580 or lp_1219_missing | -
?-D-xyloside xylohydrolase | H2O + Isoprimeverose → D-Glucose + D-Xylose | cytosol | - | DKZ28_10910 | -

Genes: b0954_missing, DKZ28_10280, DKZ28_10265, b2323_missing, DKZ28_10270, DKZ28_09035, b0092_missing, DKZ28_10300, DKZ28_03320, DKZ28_06835, DKZ28_01590, DKZ28_03505, DKZ28_08625, DKZ28_03810, DKZ28_01915, DKZ28_08760, DKZ28_01680, DKZ28_08620, b1021_missing, DKZ28_12065, LLMG_RS01095_missing, LLMG_RS01110_missing, DKZ28_11120, b2041_missing, DKZ28_08870, DKZ28_07305, DKZ28_03200, DKZ28_01505, DKZ28_11590, DKZ28_11155, DKZ28_01690, DKZ28_01685, DKZ28_02610, DKZ28_08590, DKZ28_01580, lp_1219_missing, DKZ28_01575, DKZ28_10660, DKZ28_10910